One subsystem of AGORA2 Aeromonas hydrophila 259, a genome-scale metabolic model of Aeromonas hydrophila 259, version 2.01: 317 reactions (part 2 of 2).

reaction | equation | compartment | EC | gene rule | PMID
Glycyl-L-tyrosine transport via ABC system, periplasmatic | ATP [cytosol] + Glycyl-L-tyrosine [periplasm] + H2O [cytosol] => ADP [cytosol] + Glycyl-L-tyrosine [cytosol] + H+ [cytosol] + phosphate [cytosol] | several | - | - | -
Glycine diffusion extracellular to periplasm | Glycine [extracellular space] <=> Glycine [periplasm] | several | - | - | -
Water diffusion extracellular to periplasm | H2O [extracellular space] <=> H2O [periplasm] | several | - | - | -
H2O Transport via Diffusion, periplasmatic | H2O [periplasm] <=> H2O [cytosol] | several | - | - | -
Hexadecanoate (n-C16:0) diffusion extracellular to periplasm | Hexadecanoate (n-C16:0) [extracellular space] <=> Hexadecanoate (n-C16:0) [periplasm] | several | - | - | -
Hexadecanoate transport via proton symport, periplasmatic | H+ [periplasm] + Hexadecanoate (n-C16:0) [periplasm] => H+ [cytosol] + Hexadecanoate (n-C16:0) [cytosol] | several | - | - | -
Mercury (Hg+2) ABC transporter, periplasmatic | ATP [cytosol] + H2O [cytosol] + Hg2+ [cytosol] => ADP [cytosol] + H+ [cytosol] + Hg2+ [periplasm] + phosphate [cytosol] | several | - | - | -
Hg2+ diffusion extracellular to periplasm | Hg2+ [extracellular space] <=> Hg2+ [periplasm] | several | - | - | -
L-histidine diffusion extracellular to periplasm | L-histidine [extracellular space] <=> L-histidine [periplasm] | several | - | - | -
L-histidine transport via ABC system, periplasmatic | ATP [cytosol] + H2O [cytosol] + L-histidine [periplasm] => ADP [cytosol] + H+ [cytosol] + L-histidine [cytosol] + phosphate [cytosol] | several | 3.6.3.21 | - | -
Hypoxanthine diffusion extracellular to periplasm | Hypoxanthine [extracellular space] <=> Hypoxanthine [periplasm] | several | - | - | -
Hypoxanthine Transport, periplasmatic | Hypoxanthine [periplasm] <=> Hypoxanthine [cytosol] | several | - | - | -
proton diffusion extracellular to periplasm | H+ [extracellular space] <=> H+ [periplasm] | several | - | - | -
L-isoleucine diffusion extracellular to periplasm | L-isoleucine [extracellular space] <=> L-isoleucine [periplasm] | several | - | - | -
L-isoleucine transport via ABC system, periplasmatic | ATP [cytosol] + H2O [cytosol] + L-isoleucine [periplasm] => ADP [cytosol] + H+ [cytosol] + L-isoleucine [cytosol] + phosphate [cytosol] | several | - | - | -
L-isoleucine reversible transport via proton symport, periplasmatic | H+ [periplasm] + L-isoleucine [periplasm] <=> H+ [cytosol] + L-isoleucine [cytosol] | several | - | - | -
Transport of L-Isoleucine  via Sodium Symport, periplasmatic | L-isoleucine [periplasm] + Sodium [periplasm] => L-isoleucine [cytosol] + Sodium [cytosol] | several | - | - | -
Indole diffusion extracellular to periplasm | Indole [extracellular space] <=> Indole [periplasm] | several | - | - | -
Indole transport via proton symport, reversible, periplasmatic | H+ [periplasm] + Indole [periplasm] <=> H+ [cytosol] + Indole [cytosol] | several | - | - | -
Lactulose diffusion extracellular to periplasm | Lactulose [extracellular space] <=> Lactulose [periplasm] | several | - | - | -
Lactulose transport via proton symport, periplasmatic | H+ [periplasm] + Lactulose [periplasm] <=> H+ [cytosol] + Lactulose [cytosol] | several | - | - | -
D-lactate diffusion extracellular to periplasm | D-lactate [extracellular space] <=> D-lactate [periplasm] | several | - | - | -
D-Lactate Transport via Proton Symport, periplasmatic | H+ [periplasm] + D-lactate [periplasm] <=> H+ [cytosol] + D-lactate [cytosol] | several | - | - | -
L-lactate diffusion extracellular to periplasm | L-lactate [extracellular space] <=> L-lactate [periplasm] | several | - | - | -
L-Lactate Reversible Transport via Proton Symport, periplasmatic | H+ [periplasm] + L-lactate [periplasm] <=> H+ [cytosol] + L-lactate [cytosol] | several | - | - | -
L-leucine diffusion extracellular to periplasm | L-leucine [extracellular space] <=> L-leucine [periplasm] | several | - | - | -
L-leucine transport via ABC system, periplasmatic | ATP [cytosol] + H2O [cytosol] + L-leucine [periplasm] => ADP [cytosol] + H+ [cytosol] + L-leucine [cytosol] + phosphate [cytosol] | several | - | - | -
L-leucine reversible transport via proton symport, periplasmatic | H+ [periplasm] + L-leucine [periplasm] <=> H+ [cytosol] + L-leucine [cytosol] | several | - | - | -
Transport of L-Leucine via Sodium Symport, periplasmatic | L-leucine [periplasm] + Sodium [periplasm] => L-leucine [cytosol] + Sodium [cytosol] | several | - | - | -
Glycodeoxycholic Acid diffusion extracellular to periplasm | Glycodeoxycholic Acid [extracellular space] <=> Glycodeoxycholic Acid [periplasm] | several | - | - | -
Maltohexaose diffusion extracellular to periplasm | Maltohexaose [extracellular space] <=> Maltohexaose [periplasm] | several | - | - | -
maltohexaose transport via ABC system, periplasmatic | ATP [cytosol] + H2O [cytosol] + Maltohexaose [periplasm] => ADP [cytosol] + H+ [cytosol] + Maltohexaose [cytosol] + phosphate [cytosol] | several | - | - | -
maltotriose diffusion extracellular to periplasm | maltotriose [extracellular space] <=> maltotriose [periplasm] | several | - | - | -
Maltotriose transport via ABC system, periplasmatic | ATP [cytosol] + H2O [cytosol] + maltotriose [periplasm] => ADP [cytosol] + H+ [cytosol] + maltotriose [cytosol] + phosphate [cytosol] | several | 3.6.3 | - | -
Maltose diffusion extracellular to periplasm | Maltose [extracellular space] <=> Maltose [periplasm] | several | - | - | -
maltose transport via ABC system, periplasmatic | ATP [cytosol] + H2O [cytosol] + Maltose [periplasm] => ADP [cytosol] + H+ [cytosol] + Maltose [cytosol] + phosphate [cytosol] | several | 3.6.3.19 | - | -
maltose transport via PEP:Pyr PTS, periplasmatic | Maltose [periplasm] + Phosphoenolpyruvate [cytosol] => Maltose 6-phosphate [cytosol] + Pyruvate [cytosol] | several | - | - | -
(S)-malate(2-) diffusion extracellular to periplasm | L-malate [extracellular space] <=> L-malate [periplasm] | several | - | - | -
Malate transport via proton symport (2 H), periplasmatic | 2 H+ [periplasm] + L-malate [periplasm] => 2 H+ [cytosol] + L-malate [cytosol] | several | - | - | -
D-Mannose 6-phosphate diffusion extracellular to periplasm | D-Mannose 6-phosphate [extracellular space] <=> D-Mannose 6-phosphate [periplasm] | several | - | - | -
Mannose-6-phosphate transport via phosphate antiport, periplasmatic | D-Mannose 6-phosphate [periplasm] + 2 phosphate [cytosol] => D-Mannose 6-phosphate [cytosol] + 2 phosphate [periplasm] | several | - | - | -
mannotriose (beta-1,4) diffusion extracellular to periplasm | mannotriose (beta-1,4) [extracellular space] <=> mannotriose (beta-1,4) [periplasm] | several | - | - | -
mannotriose transport via ABC transporter, periplasmatic | ATP [cytosol] + H2O [cytosol] + mannotriose (beta-1,4) [periplasm] => ADP [cytosol] + H+ [cytosol] + mannotriose (beta-1,4) [cytosol] + phosphate [cytosol] | several | - | - | -
D-Mannose diffusion extracellular to periplasm | D-Mannose [extracellular space] <=> D-Mannose [periplasm] | several | - | - | -
mannose transport via ABC transporter, periplasmatic | ATP [cytosol] + H2O [cytosol] + D-Mannose [periplasm] => ADP [cytosol] + H+ [cytosol] + D-Mannose [cytosol] + phosphate [cytosol] | several | - | - | -
D-mannose transport via PEP:Pyr PTS, periplasmatic | D-Mannose [periplasm] + Phosphoenolpyruvate [cytosol] => D-Mannose 6-phosphate [cytosol] + Pyruvate [cytosol] | several | - | - | -
methanol diffusion extracellular to periplasm | methanol [extracellular space] <=> methanol [periplasm] | several | - | - | -
Methanol Diffusion, periplasmatic | methanol [periplasm] <=> methanol [cytosol] | several | - | - | -
L-methionyl-L-alanine diffusion extracellular to periplasm | L-methionyl-L-alanine [extracellular space] <=> L-methionyl-L-alanine [periplasm] | several | - | - | -
L-methionyl-L-alanine transport via ABC system, periplasmatic | ATP [cytosol] + H2O [cytosol] + L-methionyl-L-alanine [periplasm] => ADP [cytosol] + H+ [cytosol] + L-methionyl-L-alanine [cytosol] + phosphate [cytosol] | several | - | - | -
L-methionine-R-sulfoxide diffusion extracellular to periplasm | L-methionine-R-sulfoxide [extracellular space] <=> L-methionine-R-sulfoxide [periplasm] | several | - | - | -
L-methionine R-oxide transport via ABC system, periplasmatic | ATP [cytosol] + H2O [cytosol] + L-methionine-R-sulfoxide [periplasm] => ADP [cytosol] + H+ [cytosol] + L-methionine-R-sulfoxide [cytosol] + phosphate [cytosol] | several | - | - | -
L-Methionine Sulfoxide diffusion extracellular to periplasm | L-Methionine Sulfoxide [extracellular space] <=> L-Methionine Sulfoxide [periplasm] | several | - | - | -
L-methionine S-oxide transport via ABC system, periplasmatic | ATP [cytosol] + H2O [cytosol] + L-Methionine Sulfoxide [periplasm] => ADP [cytosol] + H+ [cytosol] + L-Methionine Sulfoxide [cytosol] + phosphate [cytosol] | several | - | - | -
D-Methionine diffusion extracellular to periplasm | D-Methionine [extracellular space] <=> D-Methionine [periplasm] | several | - | - | -
D-methionine transport via ABC system, periplasmatic | ATP [cytosol] + H2O [cytosol] + D-Methionine [periplasm] => ADP [cytosol] + H+ [cytosol] + D-Methionine [cytosol] + phosphate [cytosol] | several | - | - | -
L-methionine diffusion extracellular to periplasm | L-methionine [extracellular space] <=> L-methionine [periplasm] | several | - | - | -
L-methionine transport via ABC system, periplasmatic | ATP [cytosol] + H2O [cytosol] + L-methionine [periplasm] => ADP [cytosol] + H+ [cytosol] + L-methionine [cytosol] + phosphate [cytosol] | several | - | - | -
L-methionine reversible transport via proton symport, periplasmatic | H+ [periplasm] + L-methionine [periplasm] <=> H+ [cytosol] + L-methionine [cytosol] | several | - | - | -
magnesium diffusion extracellular to periplasm | magnesium [extracellular space] <=> magnesium [periplasm] | several | - | - | -
magnesium transport via ABC system, periplasmatic | ATP [cytosol] + H2O [cytosol] + magnesium [periplasm] => ADP [cytosol] + H+ [cytosol] + magnesium [cytosol] + phosphate [cytosol] | several | - | - | -
magnesium transport in/out via permease (no H+), periplasmatic | magnesium [cytosol] <=> magnesium [periplasm] | several | - | - | -
Menaquinone Secretion/ Uptake (Menaquinone 8), periplasmatic | Menaquinone 8 [cytosol] <=> Menaquinone 8 [periplasm] | several | - | - | -
Menaquinone 8 diffusion extracellular to periplasm | Menaquinone 8 [extracellular space] <=> Menaquinone 8 [periplasm] | several | - | - | -
Mn2+ diffusion extracellular to periplasm | Mn2+ [extracellular space] <=> Mn2+ [periplasm] | several | - | - | -
manganese transport in via proton symport, periplasmatic | H+ [periplasm] + Mn2+ [periplasm] => H+ [cytosol] + Mn2+ [cytosol] | several | - | - | -
D-Mannitol diffusion extracellular to periplasm | D-Mannitol [extracellular space] <=> D-Mannitol [periplasm] | several | - | - | -
mannitol transport via PEP:Pyr PTS, periplasmatic | D-Mannitol [periplasm] + Phosphoenolpyruvate [cytosol] => D-Mannitol 1-phosphate [cytosol] + Pyruvate [cytosol] | several | - | - | -
Sodium diffusion extracellular to periplasm | Sodium [extracellular space] <=> Sodium [periplasm] | several | - | - | -
Sodium Proton Antiporter (H:Na Is 1:1), periplasmatic | H+ [periplasm] + Sodium [cytosol] <=> H+ [cytosol] + Sodium [periplasm] | several | - | - | -
Transport of Ammonium ion, periplasmatic | Ammonium [periplasm] <=> Ammonium [cytosol] | several | - | - | -
Ammonium diffusion extracellular to periplasm | Ammonium [extracellular space] <=> Ammonium [periplasm] | several | - | - | -
NMN diffusion extracellular to periplasm | NMN [extracellular space] <=> NMN [periplasm] | several | - | - | -
NMN permease, periplasmatic | NMN [periplasm] => NMN [cytosol] | several | - | - | -
Nitrite diffusion extracellular to periplasm | Nitrite [extracellular space] <=> Nitrite [periplasm] | several | - | - | -
nitrite transport in via proton symport, irreversible, periplasmatic | H+ [periplasm] + Nitrite [periplasm] => H+ [cytosol] + Nitrite [cytosol] | several | - | - | -
Nitrate diffusion extracellular to periplasm | Nitrate [extracellular space] <=> Nitrate [periplasm] | several | - | - | -
O2 transport in via diffusion, periplasmatic | O2 [periplasm] => O2 [cytosol] | several | - | - | -
O2 diffusion extracellular to periplasm | O2 [extracellular space] <=> O2 [periplasm] | several | - | - | -
octadecanoate (n-C18:0) diffusion extracellular to periplasm | octadecanoate (n-C18:0) [extracellular space] <=> octadecanoate (n-C18:0) [periplasm] | several | - | - | -
Octadecanoate transport via proton symport, periplasmatic | H+ [periplasm] + octadecanoate (n-C18:0) [periplasm] => H+ [cytosol] + octadecanoate (n-C18:0) [cytosol] | several | - | - | -
Lead diffusion extracellular to periplasm | Lead [extracellular space] <=> Lead [periplasm] | several | - | - | -
Lead (Pb+2) ABC transporter, periplasmatic | ATP [cytosol] + H2O [cytosol] + Lead [cytosol] => ADP [cytosol] + H+ [cytosol] + Lead [periplasm] + phosphate [cytosol] | several | - | - | -
p-Cresol diffusion extracellular to periplasm | p-Cresol [extracellular space] <=> p-Cresol [periplasm] | several | - | - | -
p-cresol transport via proton symport, periplasmatic | H+ [periplasm] + p-Cresol [periplasm] <=> H+ [cytosol] + p-Cresol [cytosol] | several | - | - | -
Protoheme diffusion extracellular to periplasm | Protoheme [extracellular space] <=> Protoheme [periplasm] | several | - | - | -
Heme transport via ABC system, periplasmatic | ATP [cytosol] + H2O [cytosol] + Protoheme [periplasm] => ADP [cytosol] + H+ [cytosol] + Protoheme [cytosol] + phosphate [cytosol] | several | - | - | -
L-phenylalanine diffusion extracellular to periplasm | L-phenylalanine [extracellular space] <=> L-phenylalanine [periplasm] | several | - | - | -
L-phenylalanine reversible transport via proton symport, periplasmatic | H+ [periplasm] + L-phenylalanine [periplasm] <=> H+ [cytosol] + L-phenylalanine [cytosol] | several | - | - | -
Pimelate diffusion extracellular to periplasm | Pimelate [extracellular space] <=> Pimelate [periplasm] | several | - | - | -
pimelate transport via diffusion, reversible, periplasmatic | Pimelate [periplasm] <=> Pimelate [cytosol] | several | - | - | -
phosphate transport via ABC system, periplasmatic | ATP [cytosol] + H2O [cytosol] + phosphate [periplasm] => ADP [cytosol] + H+ [cytosol] + 2 phosphate [cytosol] | several | - | - | -
PIt6b irreversible, periplasmatic | H+ [periplasm] + phosphate [periplasm] => H+ [cytosol] + phosphate [cytosol] | several | - | - | -
PIt7ir, periplasmatic | 3 Sodium [periplasm] + phosphate [periplasm] => 3 Sodium [cytosol] + phosphate [cytosol] | several | - | - | -
hydrogenphosphate diffusion extracellular to periplasm | phosphate [extracellular space] <=> phosphate [periplasm] | several | - | - | -
(R)-Pantothenate diffusion extracellular to periplasm | (R)-Pantothenate [extracellular space] <=> (R)-Pantothenate [periplasm] | several | - | - | -
Pantothenate sodium symporter, periplasmatic | Sodium [periplasm] + (R)-Pantothenate [periplasm] => Sodium [cytosol] + (R)-Pantothenate [cytosol] | several | - | - | -
Diphosphate exporter, periplasmatic | Diphosphate [cytosol] => Diphosphate [periplasm] | several | - | - | -
Diphosphate diffusion extracellular to periplasm | Diphosphate [extracellular space] <=> Diphosphate [periplasm] | several | - | - | -
Phenylpropanoate diffusion extracellular to periplasm | Phenylpropanoate [extracellular space] <=> Phenylpropanoate [periplasm] | several | - | - | -
3-phenylpropionate transport via proton symport, reversible, periplasmatic | H+ [periplasm] + Phenylpropanoate [periplasm] <=> H+ [cytosol] + Phenylpropanoate [cytosol] | several | - | - | -
L-proline diffusion extracellular to periplasm | L-proline [extracellular space] <=> L-proline [periplasm] | several | - | - | -
Transport of Proline via Pat4, periplasmatic | L-proline [periplasm] <=> L-proline [cytosol] | several | - | - | -
L-proline transport via ABC system, periplasmatic | ATP [cytosol] + H2O [cytosol] + L-proline [periplasm] => ADP [cytosol] + H+ [cytosol] + phosphate [cytosol] + L-proline [cytosol] | several | - | - | -
L proline transport in via proton symport, periplasmatic | H+ [periplasm] + L-proline [periplasm] => H+ [cytosol] + L-proline [cytosol] | several | - | - | -
Na+/Proline-L Symporter, periplasmatic | Sodium [periplasm] + L-proline [periplasm] => Sodium [cytosol] + L-proline [cytosol] | several | - | - | -
Putrescine diffusion extracellular to periplasm | Putrescine [extracellular space] <=> Putrescine [periplasm] | several | - | - | -
Putrescine-ABC transport, periplasmatic | ATP [cytosol] + H2O [cytosol] + Putrescine [periplasm] => ADP [cytosol] + H+ [cytosol] + phosphate [cytosol] + Putrescine [cytosol] | several | 3.6.3.31 | - | -
R406 diffusion extracellular to periplasm | R406 [extracellular space] <=> R406 [periplasm] | several | - | - | -
R788 (Fostamatinib) diffusion extracellular to periplasm | R788 (Fostamatinib) [extracellular space] <=> R788 (Fostamatinib) [periplasm] | several | - | - | -
Riboflavin diffusion extracellular to periplasm | Riboflavin [extracellular space] <=> Riboflavin [periplasm] | several | - | - | -
Riboflavin transport in via sodium symport reversible, periplasmatic | Sodium [periplasm] + Riboflavin [periplasm] <=> Sodium [cytosol] + Riboflavin [cytosol] | several | - | - | -
D-ribose diffusion extracellular to periplasm | D-ribose [extracellular space] <=> D-ribose [periplasm] | several | - | - | -
D-ribose transport via ABC system, periplasmatic | ATP [cytosol] + H2O [cytosol] + D-ribose [periplasm] => ADP [cytosol] + H+ [cytosol] + phosphate [cytosol] + D-ribose [cytosol] | several | 3.6.3.17 | - | -
D-ribose transport out via ABC system, periplasmatic | ATP [cytosol] + H2O [cytosol] + D-ribose [cytosol] => ADP [cytosol] + H+ [cytosol] + phosphate [cytosol] + D-ribose [periplasm] | several | - | - | -
Salicin diffusion extracellular to periplasm | Salicin [extracellular space] <=> Salicin [periplasm] | several | - | - | -
salicin transport via PEP:Pyr PTS, periplasmatic | Phosphoenolpyruvate [cytosol] + Salicin [periplasm] => Pyruvate [cytosol] + Salicin 6-phosphate [cytosol] | several | - | - | -
D-glucitol diffusion extracellular to periplasm | D-glucitol [extracellular space] <=> D-glucitol [periplasm] | several | - | - | -
D sorbitol transport via PEPPyr PTS, periplasmatic | Phosphoenolpyruvate [cytosol] + D-glucitol [periplasm] => Pyruvate [cytosol] + D-Sorbitol 6-phosphate [cytosol] | several | - | - | -
L-serine diffusion extracellular to periplasm | L-serine [extracellular space] <=> L-serine [periplasm] | several | - | - | -
Major Facilitator (Mfs) Tcdb:2.A.18.8.1, periplasmatic | H+ [periplasm] + L-serine [periplasm] => H+ [cytosol] + L-serine [cytosol] | several | - | - | -
Major Facilitator (Mfs) Tcdb:2.A.1.44.1, periplasmatic | L-serine [periplasm] <=> L-serine [cytosol] | several | - | - | -
Siroheme diffusion extracellular to periplasm | Siroheme [extracellular space] <=> Siroheme [periplasm] | several | - | - | -
Siroheme transport via ABC system, periplasmatic | ATP [cytosol] + H2O [cytosol] + Siroheme [periplasm] => ADP [cytosol] + H+ [cytosol] + phosphate [cytosol] + Siroheme [cytosol] | several | - | - | -
sulfate diffusion extracellular to periplasm | sulfate [extracellular space] <=> sulfate [periplasm] | several | - | - | -
sulfate transport in via proton symport, periplasmatic | H+ [periplasm] + sulfate [periplasm] <=> H+ [cytosol] + sulfate [cytosol] | several | - | - | -
sulfate transport via ABC system, periplasmatic | ATP [cytosol] + H2O [cytosol] + sulfate [periplasm] => ADP [cytosol] + H+ [cytosol] + phosphate [cytosol] + sulfate [cytosol] | several | 3.6.3.25 | - | -
Spermidine diffusion extracellular to periplasm | Spermidine [extracellular space] <=> Spermidine [periplasm] | several | - | - | -
spermidine transport via ABC system, periplasmatic | ATP [cytosol] + H2O [cytosol] + Spermidine [periplasm] => ADP [cytosol] + H+ [cytosol] + phosphate [cytosol] + Spermidine [cytosol] | several | 3.6.3.31 | - | -
Succinate diffusion extracellular to periplasm | Succinate [extracellular space] <=> Succinate [periplasm] | several | - | - | -
succinate transport via proton symport (2 H), periplasmatic | 2 H+ [periplasm] + Succinate [periplasm] => 2 H+ [cytosol] + Succinate [cytosol] | several | - | - | -
succinate transport via proton symport, periplasmatic | H+ [periplasm] + Succinate [periplasm] <=> H+ [cytosol] + Succinate [cytosol] | several | - | - | -
Succintate transport via proton symport (3 H), periplasmatic | 3 H+ [periplasm] + Succinate [periplasm] => 3 H+ [cytosol] + Succinate [cytosol] | several | - | - | -
Sucrose diffusion extracellular to periplasm | Sucrose [extracellular space] <=> Sucrose [periplasm] | several | - | - | -
sucrose transport via PEP:Pyr PTS, periplasmatic | Phosphoenolpyruvate [cytosol] + Sucrose [periplasm] => Pyruvate [cytosol] + Sucrose 6-phosphate [cytosol] | several | - | - | -
Taurine diffusion extracellular to periplasm | Taurine [extracellular space] <=> Taurine [periplasm] | several | - | - | -
Taurocholate diffusion extracellular to periplasm | taurocholate [extracellular space] <=> taurocholate [periplasm] | several | - | - | -
taurochenodeoxycholate diffusion extracellular to periplasm | taurochenodeoxycholate [extracellular space] <=> taurochenodeoxycholate [periplasm] | several | - | - | -
Taurodeoxycholic acid diffusion extracellular to periplasm | Taurodeoxycholic acid [extracellular space] <=> Taurodeoxycholic acid [periplasm] | several | - | - | -
Thiamin diffusion extracellular to periplasm | Thiamin [extracellular space] <=> Thiamin [periplasm] | several | - | - | -
thiamine transport via ABC system, periplasmatic | ATP [cytosol] + H2O [cytosol] + Thiamin [periplasm] => ADP [cytosol] + H+ [cytosol] + phosphate [cytosol] + Thiamin [cytosol] | several | - | - | -
Trimethylamine N-oxide diffusion extracellular to periplasm | Trimethylamine N-oxide [extracellular space] <=> Trimethylamine N-oxide [periplasm] | several | - | - | -
trimethylamine diffusion extracellular to periplasm | trimethylamine [extracellular space] <=> trimethylamine [periplasm] | several | - | - | -
Trimethylamine transport via proton symport, reversible, periplasmatic | H+ [periplasm] + trimethylamine [periplasm] <=> H+ [cytosol] + trimethylamine [cytosol] | several | - | - | -
Trehalose diffusion extracellular to periplasm | Trehalose [extracellular space] <=> Trehalose [periplasm] | several | - | - | -
trehalose transport via PEP:Pyr PTS, periplasmatic | Phosphoenolpyruvate [cytosol] + Trehalose [periplasm] => Pyruvate [cytosol] + alpha,alpha-Trehalose 6-phosphate [cytosol] | several | 2.7.1.69 | - | -
L-tryptophan diffusion extracellular to periplasm | L-tryptophan [extracellular space] <=> L-tryptophan [periplasm] | several | - | - | -
L-tryptophan reversible transport via proton symport, periplasmatic | H+ [periplasm] + L-tryptophan [periplasm] <=> H+ [cytosol] + L-tryptophan [cytosol] | several | - | - | -
thiosulfate(2-) diffusion extracellular to periplasm | thiosulfate(2-) [extracellular space] <=> thiosulfate(2-) [periplasm] | several | - | - | -
thiosulfate transport via ABC system, periplasmatic | ATP [cytosol] + H2O [cytosol] + thiosulfate(2-) [periplasm] => ADP [cytosol] + H+ [cytosol] + phosphate [cytosol] + thiosulfate(2-) [cytosol] | several | 3.6.3.25 | - | -
tetradecanoate (n-C14:0) diffusion extracellular to periplasm | tetradecanoate (n-C14:0) [extracellular space] <=> tetradecanoate (n-C14:0) [periplasm] | several | - | - | -
Tetradecanoate transport via proton symport, periplasmatic | H+ [periplasm] + tetradecanoate (n-C14:0) [periplasm] => H+ [cytosol] + tetradecanoate (n-C14:0) [cytosol] | several | - | - | -
L-tyrosine diffusion extracellular to periplasm | L-tyrosine [extracellular space] <=> L-tyrosine [periplasm] | several | - | - | -
L-tyrosine reversible transport via proton symport, periplasmatic | H+ [periplasm] + L-tyrosine [periplasm] <=> H+ [cytosol] + L-tyrosine [cytosol] | several | - | - | -
uracil diffusion extracellular to periplasm | uracil [extracellular space] <=> uracil [periplasm] | several | - | - | -
uracil transport in via proton symport, periplasmatic | H+ [periplasm] + uracil [periplasm] => H+ [cytosol] + uracil [cytosol] | several | - | - | -
L-valine diffusion extracellular to periplasm | L-valine [extracellular space] <=> L-valine [periplasm] | several | - | - | -
L-valine transport via ABC system, periplasmatic | ATP [cytosol] + H2O [cytosol] + L-valine [periplasm] => ADP [cytosol] + H+ [cytosol] + phosphate [cytosol] + L-valine [cytosol] | several | - | - | -
L-valine reversible transport via proton symport, periplasmatic | H+ [periplasm] + L-valine [periplasm] <=> H+ [cytosol] + L-valine [cytosol] | several | - | - | -
L-Valine Transport in via Sodium Symport, periplasmatic | Sodium [periplasm] + L-valine [periplasm] => Sodium [cytosol] + L-valine [cytosol] | several | - | - | -
Xanthine diffusion extracellular to periplasm | Xanthine [extracellular space] <=> Xanthine [periplasm] | several | - | - | -
xanthine transport in via proton symport, periplasmatic | H+ [periplasm] + Xanthine [periplasm] => H+ [cytosol] + Xanthine [cytosol] | several | - | - | -

Subsystem: Transport, periplasmatic